One subsystem of AGORA2 Bacillus cereus VD142, a genome-scale metabolic model of Bacillus cereus VD142, version 2.01: 16 reactions and 35 genes.

- N-acetyl-D-glucosamine 6-phosphate(2-) <-> N-Acetyl-D-glucosamine 1-phosphate in the cytosol. Phosphoacetylglucosamine Mutase (EC 5.4.2.3), encoded by WP_002014935.1 or IC3_RS12890. MetaNetX MNXR95250.
- N-Acetyl-D-glucosamine 1-phosphate + H+ + UTP -> Diphosphate + UDP-N-acetyl-alpha-D-glucosamine(2-) in the cytosol. UDP-N-Acetylglucosamine Diphosphorylase (EC 2.7.7.23), encoded by 718224.3.5967_5_4.peg. MetaNetX MNXR105033.
- UDP-N-acetyl-alpha-D-glucosamine(2-) <-> UDP-N-acetyl-D-mannosamine in the cytosol. UDP-N-acetylglucosamine 2-epimerase (EC 5.1.3.14), encoded by WP_002034751.1 or IC3_RS21170. MetaNetX MNXR55976.
- UDP-N-acetyl-D-mannosamine + Undecaprenyl diphospho N-acetyl-glucosamine <-> N-Acetyl-beta-D-mannosaminyl-1,4-N-acetyl-D- glucosaminyldiphosphoundecaprenol + H+ + UDP in the cytosol. beta-1,4-N-acetylmannosaminyltransferase (EC 2.4.1.187), encoded by IC3_RS20105. MetaNetX MNXR71097.
- H2O + 2 NAD+ + UDP-N-acetyl-D-mannosamine -> 3 H+ + 2 NADH + UDP-N-acetyl-D-mannosaminouronate in the cytosol. UDP-N-acetyl-D-mannosamine oxidoreductase (EC 1.1.1.336), encoded by IC3_RS20825 or WP_002091138.1 or WP_002089702.1. MetaNetX MNXR55975.
- H2O + UDP-N-acetyl-alpha-D-glucosamine(2-) <-> N-acetyl-D-mannosamine + H+ + UDP in the cytosol. UDP-N-acetyl-D-glucosamine 2-epimerase (Hydrolysis) (EC 3.2.1.183, 5.1.3.14, 5.1.3.7), encoded by WP_002034751.1 or IC3_RS21170. KEGG R00414; MetaNetX MNXR105025.
- N-acetyl-D-mannosamine + H2O + Phosphoenolpyruvate -> N-acetylneuraminate + phosphate in the cytosol. N-acetylneuraminate synthase (EC 2.5.1.56, 4.1.3.19), encoded by WP_002089116.1. MetaNetX MNXR26433.
- N-acetyl-D-mannosamine + ATP -> N-acetyl-D-mannosamine 6-phosphate(2-) + ADP + H+ in the cytosol. N-Acetyl-D-Mannosamine Kinase (EC 2.7.1.60), encoded by IC3_RS04925 or IC3_RS26570. Rhea 25256; KEGG R02705; MetaNetX MNXR95805.
- N-acetyl-D-mannosamine 6-phosphate(2-) + H2O + Phosphoenolpyruvate -> N-Acetylneuraminate 9-phosphate + phosphate in the cytosol. N-Acetylneuraminate 9-Phosphate Pyruvate-Lyase (Pyruvate-Phosphorylating) (EC 2.5.1.57), encoded by WP_002089116.1. MetaNetX MNXR95288.
- UDP-N-acetyl-alpha-D-glucosamine(2-) <-> UDP-N-acetyl-D-galactosamine(2-) in the cytosol. UDP-N-Acetylglucosamine 4-Epimerase (EC 5.1.3.7), encoded by IC3_RS19935 or IC3_RS01980 or IC3_RS19960 or IC3_RS23935 or IC3_RS23940 or WP_002089921.1 or WP_002086991.1 or WP_033708635.1 or IC3_RS28645 or WP_002090993.1. MetaNetX MNXR55978.
- Phosphoenolpyruvate + UDP-N-acetyl-alpha-D-glucosamine(2-) <-> phosphate + UDP-N-acetyl-3-O-(1-carboxyvinyl)-D-glucosamine in the cytosol. UDP-N-acetylglucosamine 1-carboxyvinyltransferase (EC 2.5.1.7), encoded by IC3_RS20745 or WP_002089756.1 or IC3_RS20510 or WP_002068497.1. MetaNetX MNXR55980.
- N-acetyl-D-glucosamine 6-phosphate(2-) + H2O -> Acetate + D-Glucosamine 6-phosphate in the cytosol. N-Acetylglucosamine-6-Phosphate Deacetylase (EC 3.5.1.25), encoded by IC3_RS12720 or WP_002088433.1 or WP_002086329.1 or IC3_RS04910. Rhea 22939; KEGG R02059; MetaNetX MNXR95528.
- D-Glucosamine 6-phosphate + H2O -> D-Fructose 6-phosphate + Ammonium in the cytosol. Glucosamine-6-Phosphate Deaminase (EC 3.5.99.6), encoded by WP_002033913.1 or IC3_RS12715. Rhea 12175; KEGG R00765; MetaNetX MNXR99905.
- D-Fructose 6-phosphate + L-glutamine -> D-Glucosamine 6-phosphate + L-glutamate in the cytosol. Glutamine-Fructose-6-Phosphate Transaminase (EC 2.6.1.16), encoded by 718224.3.5764.peg. MetaNetX MNXR100107.
- CDPglucose -> CDP-4-dehydro-6-deoxy-D-glucose + H2O in the cytosol. CDPglucose 4,6-hydro-lyase (EC 4.2.1.45), encoded by IC3_RS10280 or WP_002087851.1. MetaNetX MNXR15051.
- UDP-glucosamine <-> UDP-galactosamine in the cytosol. UDPglucosamine 4-epimerase, encoded by WP_002086991.1 or WP_033708635.1 or IC3_RS28645 or WP_002090993.1 or IC3_RS19935 or IC3_RS01980 or IC3_RS19960 or IC3_RS23935 or IC3_RS23940 or WP_002089921.1.

Subsystem: Aminosugar metabolism